29360.0 (lanl/friendlyNets): Purine metabolism
Organism: Cellulosilyticum lentocellum
61 reactions and 53 genes.
The model file names no subsystems; reactions are grouped by the subsystem or pathway that their identifiers have in BiGG, VMH, KEGG or MetaCyc, so a group may be only a fragment of its pathway.

1. XTP pyrophosphohydrolase, EC 3.6.1.-, 3.6.1.19, 3.6.1.66
   XTP + H2O -> XMP + PPi + 2 H+  (cytosol)
   Genes: ADZ82845.1

2. Xanthosine-5'-phosphate:L-glutamine amido-ligase (AMP-forming), EC 6.3.5.2
   H2O + ATP + L-Glutamine + XMP -> GMP + PPi + AMP + L-Glutamate + 3 H+  (cytosol)
   Genes: ADZ85012.1 or ADZ85018.1 or ADZ85018.1

3. ATP:GMP phosphotransferase, EC 2.7.4.8
   ATP + H+ + GMP <-> ADP + GDP  (cytosol)
   Genes: ADZ81773.1 or ADZ83493.1

4. IMP:NAD+ oxidoreductase, EC 1.1.1.205
   H2O + NAD + IMP <-> NADH + H+ + XMP  (cytosol)
   Genes: ADZ85019.1 or ADZ85908.1

5. guanosine-3',5'-bis(diphosphate) 3'-diphosphohydrolase, EC 3.1.7.2
   Guanosine 3',5'-bis(diphosphate) + H2O -> PPi + GDP  (cytosol)
   Genes: ADZ84250.1 or ADZ83674.1

6. ATP:AMP phosphotransferase, EC 2.7.4.3
   ATP + AMP + H+ <-> 2 ADP  (cytosol)
   Genes: ADZ85209.1

7. 2'-Deoxyguanosine 5'-triphosphate:oxydized-thioredoxin 2'-oxidoreductase, EC 1.17.4.2
   GTP + trdrd -> H2O + dGTP + trdox  (cytosol)
   Genes: ADZ83416.1 or ADZ83734.1 or ADZ83731.1

8. dGTP:pyruvate 2-O-phosphotransferase, EC 2.7.1.40
   dGTP + Pyruvate <-> dGDP + Phosphoenolpyruvate + H+  (cytosol)
   Genes: ADZ82753.1 or ADZ83960.1 or ADZ84286.1

9. dATP:pyruvate 2-O-phosphotransferase, EC 2.7.1.40
   Pyruvate + dATP <-> Phosphoenolpyruvate + H+ + dADP  (cytosol)
   Genes: ADZ82753.1 or ADZ83960.1 or ADZ84286.1

10. ATP:dAMP phosphotransferase, EC 2.7.4.11, 2.7.4.3
   ATP + H+ + dAMP <-> ADP + dADP  (cytosol)
   Genes: ADZ85209.1

11. ATP:dADP phosphotransferase, EC 2.7.4.6
   ATP + dADP <-> ADP + dATP  (cytosol)
   Genes: ADZ82182.1

12. ATP:(d)GMP phosphotransferase, EC 2.7.4.12, 2.7.4.8
   ATP + H+ + dGMP <-> ADP + dGDP  (cytosol)
   Genes: ADZ83493.1

13. ATP:dGDP phosphotransferase, EC 2.7.4.6
   ATP + dGDP <-> ADP + dGTP  (cytosol)
   Genes: ADZ82182.1

14. 2'-Deoxyguanosine 5'-triphosphate diphosphohydrolase, EC 3.6.1.-, 3.6.1.19
   H2O + dGTP -> PPi + 2 H+ + dGMP  (cytosol)
   Genes: ADZ82837.1

15. ATP:deoxyguanosine 5'-phosphotransferase, EC 2.7.1.113
   Deoxyguanosine + ATP -> dGMP + ADP + H+  (cytosol)
   Genes: ADZ83312.1 and ADZ83312.1

16. ATP:GDP phosphotransferase, EC 2.7.4.6
   ATP + GDP <-> ADP + GTP  (cytosol)
   Genes: ADZ82182.1

17. guanosine:phosphate alpha-D-ribosyltransferase, EC 2.4.2.1, 2.4.2.15
   Guanosine + Phosphate <-> Guanine + Ribose 1-phosphate  (cytosol)
   Genes: ADZ83157.1

18. GMP:diphosphate 5-phospho-alpha-D-ribosyltransferase, EC 2.4.2.22, 2.4.2.7, 2.4.2.8
   PRPP + Guanine -> PPi + H+ + GMP  (cytosol)
   Genes: ADZ83625.1 or ADZ85073.1

19. Deoxyguanosine:orthophosphate ribosyltransferase, EC 2.4.2.1, 2.4.2.4
   Phosphate + Deoxyguanosine <-> Guanine + deoxyribose-1-phosphate  (cytosol)
   Genes: ADZ83157.1

20. Deoxyadenosine:orthophosphate ribosyltransferase, EC 2.4.2.1
   Phosphate + Deoxyadenosine <-> Adenine + deoxyribose-1-phosphate  (cytosol)
   Genes: ADZ83157.1

21. Adenine aminohydrolase, EC 3.5.4.2
   H2O + H+ + Adenine -> NH3 + HYXN  (cytosol)
   Genes: ADZ83527.1

22. IMP:diphosphate phospho-D-ribosyltransferase, EC 2.4.2.8
   PRPP + HYXN -> PPi + IMP + H+  (cytosol)
   Genes: ADZ83625.1 or ADZ85073.1

23. IMP:L-aspartate ligase (GDP-forming), EC 6.3.4.4
   GTP + L-Aspartate + IMP -> Phosphate + GDP + 2 H+ + Adenylosuccinate  (cytosol)
   Genes: ADZ82816.1

24. N6-(1,2-dicarboxyethyl)AMP AMP-lyase (fumarate-forming), EC 4.3.2.2
   Adenylosuccinate <-> Fumarate + AMP  (cytosol)
   Genes: ADZ84171.1 or ADZ84171.1

25. 1-(5'-Phosphoribosyl)-5-amino-4-(N-succinocarboxamide)-imidazole AMP-lyase, EC 4.3.2.2
   SAICAR <-> H+ + Fumarate + AICAR  (cytosol)
   Genes: ADZ84171.1

26. 1-(5'-Phosphoribosyl)-5-amino-4-imidazolecarboxamide:pyrophosphate phosphoribosyltransferase, EC 2.4.2.7
   AICAR + PPi + H+ <-> 5-Amino-4-imidazolecarboxyamide + PRPP  (cytosol)
   Genes: ADZ84251.1

27. AMP:diphosphate phospho-D-ribosyltransferase, EC 2.4.2.7, 2.4.2.8
   PRPP + Adenine -> PPi + AMP + H+  (cytosol)
   Genes: ADZ84251.1

28. 5-phosphoribosylamine:diphosphate phospho-alpha-D-ribosyltransferase (glutamate-amidating), EC 2.4.2.14
   H2O + L-Glutamine + PRPP -> 5-Phosphoribosylamine + PPi + L-Glutamate + H+  (cytosol)
   Genes: ADZ83194.1 or ADZ83296.1

29. 5-Phospho-D-ribosylamine:glycine ligase (ADP-forming), EC 6.3.4.13
   ATP + Glycine + 5-Phosphoribosylamine -> ADP + Phosphate + H+ + GAR  (cytosol)
   Genes: ADZ83197.1

30. 10-Formyltetrahydrofolate:5'-phosphoribosylglycinamide formyltransferase, EC 2.1.2.2
   10-Formyltetrahydrofolate + GAR <-> H+ + Tetrahydrofolate + N-Formyl-GAR  (cytosol)
   Genes: ADZ83196.1

31. 10-Formyltetrahydrofolate:5'-phosphoribosyl-5-amino-4-imidazolecarboxamide formyltransferase, EC 2.1.2.3
   10-Formyltetrahydrofolate + AICAR <-> Tetrahydrofolate + FAICAR  (cytosol)
   Genes: ADZ84901.1

32. IMP 1,2-hydrolase (decyclizing), EC 2.1.2.3, 3.5.4.10
   H2O + IMP <-> FAICAR  (cytosol)
   Genes: ADZ84902.1

33. 5'-Phosphoribosylformylglycinamide:L-glutamine amido-ligase (ADP-forming), EC 6.3.5.3
   H2O + ATP + L-Glutamine + N-Formyl-GAR -> ADP + Phosphate + L-Glutamate + H+ + 5'-Phosphoribosylformylglycinamidine  (cytosol)
   Genes: ADZ83191.1 and ADZ83191.1

34. 2-(Formamido)-N1-(5-phosphoribosyl)acetamidine cyclo-ligase (ADP-forming), EC 6.3.3.1
   5'-Phosphoribosylformylglycinamidine + ATP -> AIR + ADP + Phosphate + H+  (cytosol)
   Genes: ADZ83195.1

35. XMP:pyrophosphate phosphoribosyltransferase, EC 2.4.2.22, 2.4.2.8
   PRPP + XAN -> PPi + H+ + XMP  (cytosol)
   Genes: ADZ84910.1

36. inosine:phosphate alpha-D-ribosyltransferase, EC 2.4.2.1, 2.4.2.15
   Inosine + Phosphate <-> Ribose 1-phosphate + HYXN  (cytosol)
   Genes: ADZ83157.1

37. Deoxyinosine:orthophosphate ribosyltransferase, EC 2.4.2.1, 2.4.2.4
   Deoxyinosine + Phosphate <-> HYXN + deoxyribose-1-phosphate  (cytosol)
   Genes: ADZ83157.1

38. Adenosine:phosphate alpha-D-ribosyltransferase, EC 2.4.2.1
   Adenosine + Phosphate <-> Adenine + Ribose 1-phosphate  (cytosol)
   Genes: ADZ83157.1

39. Xanthosine:orthophosphate ribosyltransferase, EC 2.4.2.-, 2.4.2.1
   Xanthosine + Phosphate <-> XAN + Ribose 1-phosphate  (cytosol)
   Genes: ADZ83157.1

40. 5-carboxyamino-1-(5-phospho-D-ribosyl)imidazole carboxymutase, EC 5.4.99.18
   5-phosphoribosyl-5-carboxyaminoimidazole <-> 5'-Phosphoribosyl-4-carboxy-5-aminoimidazole  (cytosol)
   Genes: ADZ83192.1 or ADZ85639.1

41. 1-(5-Phosphoribosyl)-5-amino-4-carboxyimidazole:L-aspartate ligase (ADP-forming), EC 6.3.2.6
   5'-Phosphoribosyl-4-carboxy-5-aminoimidazole + ATP + L-Aspartate -> SAICAR + ADP + Phosphate + H+  (cytosol)
   Genes: ADZ83193.1

42. ATP:IDP phosphotransferase, EC 2.7.4.6
   ATP + IDP <-> ADP + ITP  (cytosol)
   Genes: ADZ82182.1

43. Inosine 5'-triphosphate pyrophosphohydrolase, EC 3.6.1.-, 3.6.1.19, 3.6.1.8
   ITP + H2O -> PPi + 2 H+ + IMP  (cytosol)
   Genes: ADZ82845.1

44. ADPribose ribophosphohydrolase, EC 3.6.1.-, 3.6.1.13, 3.6.1.21
   ADPribose + H2O -> AMP + 2 H+ + ribose-5-phosphate  (cytosol)
   Genes: ADZ85608.1 or ADZ83322.1

45. ATP:deoxyadenosine 5'-phosphotransferase, EC 2.7.1.76
   Deoxyadenosine + ATP -> dAMP + ADP + H+  (cytosol)
   Genes: ADZ83312.1 and ADZ83312.1

46. 2'-Deoxyadenosine 5'-diphosphate:oxidized-thioredoxin 2'-oxidoreductase, EC 1.17.4.1
   ADP + trdrd -> H2O + dADP + trdox  (cytosol)
   Genes: ADZ84825.1 or ADZ84826.1

47. ATP:sulfate adenylyltransferase, EC 2.7.7.4
   ATP + Sulfate -> PPi + APS  (cytosol)
   Genes: ADZ81812.1 or ADZ81813.1

48. ATP:adenylylsulfate 3'-phosphotransferase, EC 2.7.1.25
   ATP + APS -> 3-phosphoadenylylsulfate + ADP + H+  (cytosol)
   Genes: ADZ81813.1 or ADZ85262.1

49. GTP:pyruvate 2-O-phosphotransferase, EC 2.7.1.40
   Pyruvate + GTP -> GDP + Phosphoenolpyruvate + H+  (cytosol)
   Genes: ADZ82753.1 or ADZ83960.1 or ADZ84286.1

50. ATP:GTP 3'-diphosphotransferase, EC 2.7.6.5
   ATP + GTP -> Guanosine 5'-triphosphate,3'-diphosphate + AMP + 2 H+  (cytosol)
   Genes: ADZ82937.1 or ADZ84580.1 or ADZ84250.1

51. 2',3'-Cyclic AMP 3'-nucleotidohydrolase, EC 3.1.4.16
   2',3'-Cyclic AMP + H2O -> 3'-AMP + H+  (cytosol)
   Genes: ADZ84933.1

52. 2',3'-Cyclic GMP 3'-nucleotidohydrolase, EC 3.1.4.16
   2',3'-Cyclic GMP + H2O -> Gp + H+  (cytosol)
   Genes: ADZ84933.1

53. GTP phosphohydrolase (vesicle-releasing), EC 3.6.1.15, 3.6.1.5, 3.6.5.1
   H2O + GTP -> Phosphate + GDP + H+  (cytosol)
   Genes: ADZ83503.1 or ADZ85878.1

54. GTP diphosphohydrolase (diphosphate-forming), EC 3.6.1.19, 3.6.1.8
   H2O + GTP -> PPi + 2 H+ + GMP  (cytosol)
   Genes: ADZ82837.1

55. 2'-Deoxyguanosine 5'-diphosphate:oxidized-thioredoxin 2'-oxidoreductase, EC 1.17.4.1
   GDP + trdrd -> H2O + dGDP + trdox  (cytosol)
   Genes: ADZ84825.1 or ADZ84256.1 or ADZ82445.1 or ADZ84826.1

56. ATP diphosphohydrolase (diphosphate-forming), EC 3.6.1.8
   H2O + ATP -> PPi + AMP + 2 H+  (cytosol)
   Genes: ADZ82837.1

57. 2'-Deoxyinosine-5'-triphosphate pyrophosphohydrolase, EC 3.6.1.-, 3.6.1.19
   dITP + H2O -> dIMP + PPi + 2 H+  (cytosol)
   Genes: ADZ82845.1

58. Deoxyadenosine aminohydrolase, EC 3.5.4.4
   H2O + H+ + Deoxyadenosine -> NH3 + Deoxyinosine  (cytosol)
   Genes: ADZ82089.1

59. Adenosine aminohydrolase, EC 3.5.4.4
   H2O + H+ + Adenosine -> NH3 + Inosine  (cytosol)
   Genes: ADZ82089.1

60. 2'-Deoxyadenosine 5'-triphosphate:oxydized-thioredoxin 2'-oxidoreductase, EC 1.17.4.2
   ATP + trdrd -> H2O + dATP + trdox  (cytosol)
   Genes: ADZ83416.1 or ADZ83734.1 or ADZ83731.1

61. rxn04457
   5-Hydroxy-2-oxo-4-ureido-2,5-dihydro-1H-imidazole-5-carboxylate -> (R)-Allantoin + CO2  (cytosol)